pyrimidine deoxyribonucleotides dephosphorylation in Edwardsiella tarda
Subsystem of Generated by homology with MetaCyc database (JunGeng/Microbiota-D3), a genome-scale metabolic model of Edwardsiella tarda. It holds 3 reactions and 3 genes.

- dUTP + H2O → dUMP + diphosphate + H+ in the system. dUTP diphosphatase;dUTP pyrophosphohydrolase;deoxyuridine 5'-triphosphate nucleotidohydrolase;deoxyuridine triphosphatase (EC 3.6.1.23, 3.6.1.9), encoded by dut [WP_005290054.1] or nudI [WP_005295599.1].
- dCTP + H2O → dCMP + diphosphate + H+ in the system. dCTP pyrophosphohydrolase;dCTP diphosphatase (EC 3.6.1.9, 3.6.1.12, 3.6.1.65), encoded by nudI [WP_005295599.1].
- 5-hydroxy-CTP + H2O → 5-hydroxy-CMP + diphosphate + H+ in the system. 5-hydroxy-CTP diphosphohydrolase, encoded by K8O98_RS08970 [WP_005285128.1].

Genes: dut, nudI, K8O98_RS08970